A KEGG organism pathway
Organism: Escherichia coli SMS-3-5 (environmental) (Prokaryotes > Bacteria > Enterobacteria > Escherichia) (part 4 of 10)
Derived from the reference map by orthology, which does not show that the pathway is active here.

[Reaction sequence 31]
1. Chorismate <=> Anthranilate. Chorismate + Ammonia <=> Anthranilate + Pyruvate + H2O (R00985, EC 4.1.3.27). Catalysed by anthranilate synthase component I: trpE (EcSMS35_1868); anthranilate synthase/phosphoribosyltransferase: trpD (EcSMS35_1869). Alternatively: Chorismate + L-Glutamine <=> Anthranilate + Pyruvate + L-Glutamate (R00986, EC 4.1.3.27). Catalysed by anthranilate synthase component I: trpE; anthranilate synthase/phosphoribosyltransferase: trpD.
2. Anthranilate <=> N-(5-Phospho-D-ribosyl)anthranilate. N-(5-Phospho-D-ribosyl)anthranilate + Diphosphate <=> Anthranilate + 5-Phospho-alpha-D-ribose 1-diphosphate (R01073, EC 2.4.2.18). Catalysed by anthranilate synthase/phosphoribosyltransferase: trpD.
3. N-(5-Phospho-D-ribosyl)anthranilate <=> 1-(2-Carboxyphenylamino)-1-deoxy-D-ribulose 5-phosphate (R03509, EC 5.3.1.24). Catalysed by indole-3-glycerol phosphate synthase / phosphoribosylanthranilate isomerase: trpC (EcSMS35_1870).
4. 1-(2-Carboxyphenylamino)-1-deoxy-D-ribulose 5-phosphate <=> Indoleglycerol phosphate. 1-(2-Carboxyphenylamino)-1-deoxy-D-ribulose 5-phosphate <=> Indoleglycerol phosphate + CO2 + H2O (R03508, EC 4.1.1.48). Catalysed by indole-3-glycerol phosphate synthase / phosphoribosylanthranilate isomerase: trpC.
5. Indoleglycerol phosphate <=> L-Tryptophan. L-Serine + Indoleglycerol phosphate <=> L-Tryptophan + D-Glyceraldehyde 3-phosphate + H2O (R02722, EC 4.2.1.20). Catalysed by tryptophan synthase alpha chain: trpA (EcSMS35_1872); tryptophan synthase beta chain: trpB (EcSMS35_1871).

[Reaction sequence 32]
1. L-Glutamine <=> Carbamoyl phosphate. 2 ATP + L-Glutamine + HCO3- + H2O <=> 2 ADP + Orthophosphate + L-Glutamate + Carbamoyl phosphate (R00575, EC 6.3.5.5). Catalysed by carbamoyl-phosphate synthase large subunit: carB (EcSMS35_0033); carbamoyl-phosphate synthase small subunit: carA (EcSMS35_0032).
2. Carbamoyl phosphate <=> N-Carbamoyl-L-aspartate. Carbamoyl phosphate + L-Aspartate <=> Orthophosphate + N-Carbamoyl-L-aspartate (R01397, EC 2.1.3.2). Catalysed by aspartate carbamoyltransferase catalytic subunit: pyrB (EcSMS35_4726); aspartate carbamoyltransferase regulatory subunit: pyrI (EcSMS35_4725).
3. N-Carbamoyl-L-aspartate <=> (S)-Dihydroorotate. (S)-Dihydroorotate + H2O <=> N-Carbamoyl-L-aspartate (R01993, EC 3.5.2.3). Catalysed by dihydroorotase: pyrC (EcSMS35_2067).
4. (S)-Dihydroorotate <=> Orotate. (S)-Dihydroorotate + Quinone <=> Orotate + Hydroquinone (R01868, EC 1.3.5.2). Catalysed by dihydroorotate dehydrogenase: pyrD (EcSMS35_2174).
5. Orotate + 5-Phospho-alpha-D-ribose 1-diphosphate <=> Orotidine 5'-phosphate. Orotidine 5'-phosphate + Diphosphate <=> Orotate + 5-Phospho-alpha-D-ribose 1-diphosphate (R01870, EC 2.4.2.10). Catalysed by orotate phosphoribosyltransferase: pyrE (EcSMS35_3977).
6. Orotidine 5'-phosphate <=> UMP. Orotidine 5'-phosphate <=> UMP + CO2 (R00965, EC 4.1.1.23). Catalysed by orotidine-5'-phosphate decarboxylase: pyrF (EcSMS35_1847).

[Reaction sequence 33]
1. Acetyl-CoA + Oxaloacetate <=> Citrate. Reaction R00351 (gltA, prpC), as in step 1 of reaction sequence 4.
2. Citrate <=> cis-Aconitate. Reaction R01325 (EcSMS35_0794, acnA, acnB), as in step 2 of reaction sequence 4.
3. cis-Aconitate <=> Isocitrate. Reaction R01900 (EcSMS35_0794, acnA, acnB), as in step 2 of reaction sequence 4.
4. Isocitrate <=> Glyoxylate. Isocitrate <=> Succinate + Glyoxylate (R00479, EC 4.1.3.1). Catalysed by isocitrate/methylisocitrate lyase: aceA.
5. Acetyl-CoA + Glyoxylate <=> (S)-Malate. (S)-Malate + CoA <=> Acetyl-CoA + H2O + Glyoxylate (R00472, EC 2.3.3.9). Catalysed by malate synthase: glcB (EcSMS35_3253), aceB (EcSMS35_4468).
6. (S)-Malate <=> Oxaloacetate. Reaction R00342 (mdh), as in step 10 of reaction sequence 4.

[Reaction sequence 34]
1. UDP-glucose <=> UDP-glucuronate. UDP-glucose + H2O + 2 NAD+ <=> UDP-glucuronate + 2 NADH + 2 H+ (R00286, EC 1.1.1.22). Catalysed by UDPglucose 6-dehydrogenase: ugd (EcSMS35_1032).
2. UDP-glucuronate <=> UDP-L-Ara4O. UDP-glucuronate + NAD+ <=> UDP-L-Ara4O + CO2 + NADH + H+ (R07658, EC 1.1.1.305). Catalysed by UDP-4-amino-4-deoxy-L-arabinose formyltransferase / UDP-glucuronic acid dehydrogenase (UDP-4-keto-hexauronic acid decarboxylating): arnA (EcSMS35_2409).
3. UDP-L-Ara4O <=> UDP-L-Ara4N. UDP-L-Ara4O + L-Glutamate <=> UDP-L-Ara4N + 2-Oxoglutarate (R07659, EC 2.6.1.87). Catalysed by UDP-4-amino-4-deoxy-L-arabinose-oxoglutarate aminotransferase: arnB (EcSMS35_2407).
4. UDP-L-Ara4N <=> UDP-L-Ara4FN. 10-Formyltetrahydrofolate + UDP-L-Ara4N <=> Tetrahydrofolate + UDP-L-Ara4FN (R07660, EC 2.1.2.13). Catalysed by UDP-4-amino-4-deoxy-L-arabinose formyltransferase / UDP-glucuronic acid dehydrogenase (UDP-4-keto-hexauronic acid decarboxylating): arnA.
5. UDP-L-Ara4FN <=> Undecaprenyl phosphate alpha-L-Ara4FN. UDP-L-Ara4FN + di-trans,poly-cis-Undecaprenyl phosphate <=> Undecaprenyl phosphate alpha-L-Ara4FN + UDP (R07661, EC 2.4.2.53). Catalysed by undecaprenyl-phosphate 4-deoxy-4-formamido-L-arabinose transferase: arnC (EcSMS35_2408).
6. Undecaprenyl phosphate alpha-L-Ara4FN <=> Undecaprenyl phosphate alpha-L-Ara4N. Undecaprenyl phosphate alpha-L-Ara4FN + H2O <=> Undecaprenyl phosphate alpha-L-Ara4N + Formate (R07662, EC 3.5.1.-). Catalysed by undecaprenyl phosphate-alpha-L-ara4FN deformylase: EcSMS35_2410.

[Reaction sequence 35]
1. UDP <=> dUDP. Reaction R02018 (nrdA, nrdE, nrdB, nrdF), as in step 7 of reaction sequence 20.
2. dUDP <=> dUTP. Reaction R02331 (ndk), as in step 8 of reaction sequence 20.
3. dUTP <=> dUMP. dUTP + H2O <=> dUMP + Diphosphate (R02100, EC 3.6.1.23). Catalysed by dUTP diphosphatase: dut (EcSMS35_3975).
4. dUMP <=> dTMP. dUMP + 5,10-Methylenetetrahydrofolate <=> Dihydrofolate + dTMP (R02101, EC 2.1.1.45). Catalysed by thymidylate synthase: thyA (EcSMS35_2974).
5. dTMP <=> dTDP. ATP + dTMP <=> ADP + dTDP (R02094, EC 2.7.4.9). Catalysed by dTMP kinase: tmk (EcSMS35_2029).
6. dTDP <=> dTTP. ATP + dTDP <=> ADP + dTTP (R02093, EC 2.7.4.6). Catalysed by nucleoside-diphosphate kinase: ndk.

[Reaction sequence 36 (genes listed for only part of it)]
1. AMP <=> IMP. Reaction R00181. No gene is listed for this step.
2. IMP <=> Inosine. IMP + H2O <=> Inosine + Orthophosphate (R01126, EC 3.1.3.5, 3.1.3.-). Catalysed by 5'-nucleotidase: nagD (EcSMS35_0695); 5'/3'-nucleotidase: surE (EcSMS35_2869); 5'-nucleotidase / UDP-sugar diphosphatase: ushA (EcSMS35_0524); GMP/IMP 5'-nucleotidase: EcSMS35_3677.
3. From the substrate of step 1: AMP <=> Adenosine. AMP + H2O <=> Adenosine + Orthophosphate (R00183, EC 3.1.3.5). Catalysed by 5'-nucleotidase: nagD; 5'/3'-nucleotidase: surE; 5'-nucleotidase / UDP-sugar diphosphatase: ushA.
4. Adenosine <=> Inosine. Adenosine + H2O <=> Inosine + Ammonia (R01560, EC 3.5.4.4). Catalysed by adenosine deaminase: add (EcSMS35_1576); purine-nucleoside/S-methyl-5'-thioadenosine phosphorylase / adenosine deaminase: EcSMS35_2747.
5. Inosine <=> Hypoxanthine. Inosine + Orthophosphate <=> Hypoxanthine + alpha-D-Ribose 1-phosphate (R01863, EC 2.4.2.1). Catalysed by purine-nucleoside phosphorylase: xapA (EcSMS35_2561); purine-nucleoside phosphorylase: deoD (EcSMS35_4933); purine-nucleoside/S-methyl-5'-thioadenosine phosphorylase / adenosine deaminase: EcSMS35_2747; purine/pyrimidine-nucleoside phosphorylase: EcSMS35_0421.
6. Hypoxanthine <=> Xanthine. Hypoxanthine + NAD+ + H2O <=> Xanthine + NADH + H+ (R01768, EC 1.17.1.4). Catalysed by xanthine dehydrogenase molybdenum-binding subunit: xdhA (EcSMS35_2999); xanthine dehydrogenase FAD-binding subunit: xdhB (EcSMS35_3000); xanthine dehydrogenase iron-sulfur-binding subunit: xdhC (EcSMS35_3001).
7. Xanthine <=> Urate. Xanthine + NAD+ + H2O <=> Urate + NADH + H+ (R02103, EC 1.17.1.4). Catalysed by xanthine dehydrogenase molybdenum-binding subunit: xdhA; xanthine dehydrogenase FAD-binding subunit: xdhB; xanthine dehydrogenase iron-sulfur-binding subunit: xdhC.

[Reaction sequence 37]
1. L-Glutamate <=> N-Acetyl-L-glutamate. Acetyl-CoA + L-Glutamate <=> CoA + N-Acetyl-L-glutamate (R00259, EC 2.3.1.1). Catalysed by amino-acid N-acetyltransferase: argA (EcSMS35_2965).
2. N-Acetyl-L-glutamate <=> N-Acetyl-L-glutamate 5-phosphate. ATP + N-Acetyl-L-glutamate <=> ADP + N-Acetyl-L-glutamate 5-phosphate (R02649, EC 2.7.2.8). Catalysed by acetylglutamate kinase: argB (EcSMS35_4406).
3. N-Acetyl-L-glutamate 5-phosphate <=> N-Acetyl-L-glutamate 5-semialdehyde. N-Acetyl-L-glutamate 5-semialdehyde + Orthophosphate + NADP+ <=> N-Acetyl-L-glutamate 5-phosphate + NADPH + H+ (R03443, EC 1.2.1.38). Catalysed by N-acetyl-gamma-glutamyl-phosphate reductase: argC (EcSMS35_4405).
4. N-Acetyl-L-glutamate 5-semialdehyde <=> N-Acetylornithine. N-Acetylornithine + 2-Oxoglutarate <=> N-Acetyl-L-glutamate 5-semialdehyde + L-Glutamate (R02283, EC 2.6.1.11). Catalysed by acetylornithine/N-succinyldiaminopimelate aminotransferase: argD.
5. N-Acetylornithine <=> L-Ornithine. N-Acetylornithine + H2O <=> Acetate + L-Ornithine (R00669, EC 3.5.1.16). Catalysed by acetylornithine deacetylase: argE (EcSMS35_4404).

[Reaction sequence 38]
1. IMP <=> Xanthosine 5'-phosphate. IMP + NAD+ + H2O <=> Xanthosine 5'-phosphate + NADH + H+ (R01130, EC 1.1.1.205). Catalysed by IMP dehydrogenase: guaB (EcSMS35_2657).
2. Xanthosine 5'-phosphate <=> GMP. ATP + Xanthosine 5'-phosphate + Ammonia <=> AMP + Diphosphate + GMP (R01230, EC 6.3.5.2). Catalysed by GMP synthase (glutamine-hydrolysing): guaA (EcSMS35_2656). Alternatively: ATP + Xanthosine 5'-phosphate + L-Glutamine + H2O <=> AMP + Diphosphate + GMP + L-Glutamate (R01231, EC 6.3.5.2). Catalysed by GMP synthase (glutamine-hydrolysing): guaA.
3. GMP <=> GDP. ATP + GMP <=> ADP + GDP (R00332, EC 2.7.4.8). Catalysed by guanylate kinase: gmk (EcSMS35_3983).
4. GDP <=> GTP. ATP + GDP <=> ADP + GTP (R00330, EC 2.7.4.6). Catalysed by nucleoside-diphosphate kinase: ndk.

[Reaction sequence 39]
1. UMP <=> UDP. ATP + UMP <=> ADP + UDP (R00158, EC 2.7.4.22). Catalysed by uridylate kinase: pyrH (EcSMS35_0182).
2. UDP <=> UTP. ATP + UDP <=> ADP + UTP (R00156, EC 2.7.4.6). Catalysed by nucleoside-diphosphate kinase: ndk.
3. UTP <=> CTP. ATP + UTP + Ammonia <=> ADP + Orthophosphate + CTP (R00571, EC 6.3.4.2). Catalysed by CTP synthase: pyrG (EcSMS35_2918). Alternatively: ATP + UTP + L-Glutamine + H2O <=> ADP + Orthophosphate + CTP + L-Glutamate (R00573, EC 6.3.4.2). Catalysed by CTP synthase: pyrG.
4. CTP <=> CDP. ATP + CDP <=> ADP + CTP (R00570, EC 2.7.4.6). Catalysed by nucleoside-diphosphate kinase: ndk.

[Reaction sequence 40]
1. Putrescine <=> gamma-L-Glutamylputrescine. ATP + L-Glutamate + Putrescine <=> ADP + Orthophosphate + gamma-L-Glutamylputrescine (R07414, EC 6.3.1.11). Catalysed by gamma-glutamylputrescine synthase: puuA (EcSMS35_1825).
2. gamma-L-Glutamylputrescine <=> gamma-Glutamyl-gamma-aminobutyraldehyde. gamma-L-Glutamylputrescine + H2O + Oxygen <=> gamma-Glutamyl-gamma-aminobutyraldehyde + Ammonia + Hydrogen peroxide (R07415, EC 1.4.3.-). Catalysed by gamma-glutamylputrescine oxidase: puuB (EcSMS35_1821).
3. gamma-Glutamyl-gamma-aminobutyraldehyde <=> 4-(L-gamma-Glutamylamino)butanoate. gamma-Glutamyl-gamma-aminobutyraldehyde + NAD+ + H2O <=> 4-(L-gamma-Glutamylamino)butanoate + NADH + H+ (R07417, EC 1.2.1.99). Catalysed by 4-(gamma-glutamylamino)butanal dehydrogenase: puuC (EcSMS35_1822). Alternatively: gamma-Glutamyl-gamma-aminobutyraldehyde + NADP+ + H2O <=> 4-(L-gamma-Glutamylamino)butanoate + NADPH + H+ (R07418, EC 1.2.1.99). Catalysed by 4-(gamma-glutamylamino)butanal dehydrogenase: puuC.
4. 4-(L-gamma-Glutamylamino)butanoate <=> 4-Aminobutanoate. 4-(L-gamma-Glutamylamino)butanoate + H2O <=> 4-Aminobutanoate + L-Glutamate (R07419, EC 3.5.1.94). Catalysed by gamma-glutamyl-gamma-aminobutyrate hydrolase: puuD (EcSMS35_1824).

[Reaction sequence 41]
1. D-Glucuronate <=> D-Fructuronate (R01482, EC 5.3.1.12). Catalysed by glucuronate isomerase: uxaC (EcSMS35_3384).
2. D-Fructuronate <=> D-Mannonate. D-Mannonate + NAD+ <=> D-Fructuronate + NADH + H+ (R02454, EC 1.1.1.57). Catalysed by fructuronate reductase: EcSMS35_1623, uxuB (EcSMS35_4850).
3. D-Mannonate <=> 2-Dehydro-3-deoxy-D-gluconate. D-Mannonate <=> 2-Dehydro-3-deoxy-D-gluconate + H2O (R05606, EC 4.2.1.8). Catalysed by mannonate dehydratase: uxuA (EcSMS35_4849); mannonate dehydratase: rspA (EcSMS35_1619).
4. 2-Dehydro-3-deoxy-D-gluconate <=> 2-Dehydro-3-deoxy-6-phospho-D-gluconate. ATP + 2-Dehydro-3-deoxy-D-gluconate <=> ADP + 2-Dehydro-3-deoxy-6-phospho-D-gluconate (R01541, EC 2.7.1.45). Catalysed by 2-dehydro-3-deoxygluconokinase: kdgK (EcSMS35_3831).
5. 2-Dehydro-3-deoxy-6-phospho-D-gluconate <=> Pyruvate + D-Glyceraldehyde 3-phosphate. 2-Dehydro-3-deoxy-6-phospho-D-gluconate <=> D-Glyceraldehyde 3-phosphate + Pyruvate (R05605, EC 4.1.2.14). Catalysed by 2-dehydro-3-deoxyphosphogluconate aldolase / (4S)-4-hydroxy-2-oxoglutarate aldolase: eda (EcSMS35_1337).

[Reaction sequence 42]
1. Sedoheptulose 7-phosphate <=> D-glycero-beta-D-manno-Heptose 7-phosphate (R05645, EC 5.3.1.28). Catalysed by D-sedoheptulose 7-phosphate isomerase: gmhA (EcSMS35_0234).
2. D-glycero-beta-D-manno-Heptose 7-phosphate <=> D-glycero-beta-D-manno-Heptose 1,7-bisphosphate. ATP + D-glycero-beta-D-manno-Heptose 7-phosphate <=> ADP + D-glycero-beta-D-manno-Heptose 1,7-bisphosphate (R05646, EC 2.7.1.167). Catalysed by D-beta-D-heptose 7-phosphate kinase / D-beta-D-heptose 1-phosphate adenosyltransferase: hldE (EcSMS35_3344).
3. D-glycero-beta-D-manno-Heptose 1,7-bisphosphate <=> D-glycero-beta-D-manno-Heptose 1-phosphate. D-glycero-beta-D-manno-Heptose 1,7-bisphosphate + H2O <=> D-glycero-beta-D-manno-Heptose 1-phosphate + Orthophosphate (R05647, EC 3.1.3.82). Catalysed by D-glycero-D-manno-heptose 1,7-bisphosphate phosphatase: EcSMS35_0212.
4. D-glycero-beta-D-manno-Heptose 1-phosphate <=> ADP-D-glycero-beta-D-manno-heptose. ATP + D-glycero-beta-D-manno-Heptose 1-phosphate <=> Diphosphate + ADP-D-glycero-beta-D-manno-heptose (R05644, EC 2.7.7.70). Catalysed by D-beta-D-heptose 7-phosphate kinase / D-beta-D-heptose 1-phosphate adenosyltransferase: hldE.
5. ADP-D-glycero-beta-D-manno-heptose <=> ADP-L-glycero-beta-D-manno-heptose (R05176, EC 5.1.3.20). Catalysed by ADP-L-glycero-D-manno-heptose 6-epimerase: rfaD (EcSMS35_3956).

[Reaction sequence 43]
1. L-Aspartate <=> Iminoaspartate. L-Aspartate + Oxygen <=> Iminoaspartate + Hydrogen peroxide (R00481, EC 1.4.3.16). Catalysed by L-aspartate oxidase: nadB (EcSMS35_2728).
2. Iminoaspartate <=> Quinolinate. Quinolinate + 2 H2O + Orthophosphate <=> Iminoaspartate + Glycerone phosphate (R04292, EC 2.5.1.72). Catalysed by quinolinate synthase: nadA (EcSMS35_0773).
3. Quinolinate <=> Nicotinate D-ribonucleotide. Nicotinate D-ribonucleotide + Diphosphate + CO2 <=> Quinolinate + 5-Phospho-alpha-D-ribose 1-diphosphate (R03348, EC 2.4.2.19). Catalysed by nicotinate-nucleotide pyrophosphorylase (carboxylating): nadC (EcSMS35_0112).
4. Nicotinate D-ribonucleotide <=> Deamino-NAD+. ATP + Nicotinate D-ribonucleotide <=> Diphosphate + Deamino-NAD+ (R03005, EC 2.7.7.1, 2.7.7.18). Catalysed by nicotinate-nucleotide adenylyltransferase: nadD (EcSMS35_0659); HTH-type transcriptional regulator, transcriptional repressor of NAD biosynthesis genes: nadR (EcSMS35_4939).
5. Deamino-NAD+ <=> NAD+. ATP + Deamino-NAD+ + Ammonia <=> AMP + Diphosphate + NAD+ (R00189, EC 6.3.1.5). Catalysed by NAD+ synthase: nadE (EcSMS35_1451).

[Reaction sequence 44]
1. L-Valine <=> 3-Methyl-2-oxobutanoic acid. Reaction R01214 (ilvE), as in step 5 of reaction sequence 7.
2. 3-Methyl-2-oxobutanoic acid <=> 2-Dehydropantoate. 5,10-Methylenetetrahydrofolate + 3-Methyl-2-oxobutanoic acid + H2O <=> Tetrahydrofolate + 2-Dehydropantoate (R01226, EC 2.1.2.11). Catalysed by 3-methyl-2-oxobutanoate hydroxymethyltransferase: panB (EcSMS35_0145).
3. 2-Dehydropantoate <=> (R)-Pantoate. (R)-Pantoate + NADP+ <=> 2-Dehydropantoate + NADPH + H+ (R02472, EC 1.1.1.169). Catalysed by 2-dehydropantoate 2-reductase: panE (EcSMS35_0461).
4. New starting compound: L-Aspartate <=> beta-Alanine. L-Aspartate <=> beta-Alanine + CO2 (R00489, EC 4.1.1.11, 4.1.1.15). Catalysed by aspartate 1-decarboxylase: panD (EcSMS35_0141); glutamate decarboxylase: gadA (EcSMS35_1680), gadB (EcSMS35_3820).
5. (R)-Pantoate + beta-Alanine <=> Pantothenate. ATP + (R)-Pantoate + beta-Alanine <=> AMP + Diphosphate + Pantothenate (R02473, EC 6.3.2.1). Catalysed by pantoate--beta-alanine ligase: panC (EcSMS35_0144).

[Reaction sequence 45]
1. Pantothenate <=> D-4'-Phosphopantothenate. ATP + Pantothenate <=> ADP + D-4'-Phosphopantothenate (R03018, EC 2.7.1.33). Catalysed by type I pantothenate kinase: coaA (EcSMS35_4422).
2. D-4'-Phosphopantothenate <=> (R)-4'-Phosphopantothenoyl-L-cysteine. CTP + D-4'-Phosphopantothenate + L-Cysteine <=> CMP + Diphosphate + (R)-4'-Phosphopantothenoyl-L-cysteine (R04231, EC 6.3.2.5). Catalysed by phosphopantothenoylcysteine decarboxylase / phosphopantothenate---cysteine ligase: coaBC (EcSMS35_3974).
3. (R)-4'-Phosphopantothenoyl-L-cysteine <=> Pantetheine 4'-phosphate. (R)-4'-Phosphopantothenoyl-L-cysteine <=> Pantetheine 4'-phosphate + CO2 (R03269, EC 4.1.1.36). Catalysed by phosphopantothenoylcysteine decarboxylase / phosphopantothenate---cysteine ligase: coaBC.
4. Pantetheine 4'-phosphate <=> Dephospho-CoA. ATP + Pantetheine 4'-phosphate <=> Diphosphate + Dephospho-CoA (R03035, EC 2.7.7.3). Catalysed by pantetheine-phosphate adenylyltransferase: coaD (EcSMS35_3969).
5. Dephospho-CoA <=> CoA. ATP + Dephospho-CoA <=> ADP + CoA (R00130, EC 2.7.1.24). Catalysed by dephospho-CoA kinase: coaE (EcSMS35_0107).

[Reaction sequence 46]
1. Pimeloyl-[acyl-carrier protein] <=> 8-Amino-7-oxononanoate. Pimeloyl-[acyl-carrier protein] + L-Alanine <=> 8-Amino-7-oxononanoate + Acyl-carrier protein + CO2 (R10124, EC 2.3.1.47). Catalysed by 8-amino-7-oxononanoate synthase: bioF (EcSMS35_0799), EcSMS35_3263.
2. New starting compound: Pimeloyl-CoA <=> 8-Amino-7-oxononanoate. Pimeloyl-CoA + L-Alanine <=> 8-Amino-7-oxononanoate + CoA + CO2 (R03210, EC 2.3.1.47). Catalysed by 8-amino-7-oxononanoate synthase: bioF, EcSMS35_3263.
3. 8-Amino-7-oxononanoate <=> 7,8-Diaminononanoate. S-Adenosyl-L-methionine + 8-Amino-7-oxononanoate <=> S-Adenosyl-4-methylthio-2-oxobutanoate + 7,8-Diaminononanoate (R03231, EC 2.6.1.62). Catalysed by adenosylmethionine---8-amino-7-oxononanoate aminotransferase: bioA (EcSMS35_0797).
4. 7,8-Diaminononanoate <=> Dethiobiotin. ATP + 7,8-Diaminononanoate + CO2 <=> ADP + Orthophosphate + Dethiobiotin (R03182, EC 6.3.3.3). Catalysed by dethiobiotin synthetase: bioD1 (EcSMS35_0801), bioD2 (EcSMS35_1608).
5. Dethiobiotin <=> Biotin. Dethiobiotin + Sulfur donor + 2 S-Adenosyl-L-methionine + 2 e- + 2 H+ <=> Biotin + 2 L-Methionine + 2 5'-Deoxyadenosine (R01078, EC 2.8.1.6). Catalysed by biotin synthase: bioB (EcSMS35_0798).

[Reaction sequence 47]
1. Ascorbate <=> L-Ascorbate 6-phosphate. Protein N(pi)-phospho-L-histidine + Ascorbate <=> Protein histidine + L-Ascorbate 6-phosphate (R07671, EC 2.7.1.194). Catalysed by ascorbate PTS system EIIA or EIIAB component: ulaC (EcSMS35_4666); ascorbate PTS system EIIB component: ulaB (EcSMS35_4665); ascorbate PTS system EIIC component: ulaA (EcSMS35_4664).
2. L-Ascorbate 6-phosphate <=> 3-Dehydro-L-gulonate 6-phosphate. L-Ascorbate 6-phosphate + H2O <=> 3-Dehydro-L-gulonate 6-phosphate (R07677, EC 3.1.1.-). Catalysed by L-ascorbate 6-phosphate lactonase: EcSMS35_4663.
3. 3-Dehydro-L-gulonate 6-phosphate <=> L-Xylulose 5-phosphate. 3-Dehydro-L-gulonate 6-phosphate + H+ <=> L-Xylulose 5-phosphate + CO2 (R07125, EC 4.1.1.85). Catalysed by 3-dehydro-L-gulonate-6-phosphate decarboxylase: sgbH (EcSMS35_3904), EcSMS35_4667.
4. L-Xylulose 5-phosphate <=> L-Ribulose 5-phosphate. L-Ribulose 5-phosphate <=> L-Xylulose 5-phosphate (R03244, EC 5.1.3.22). Catalysed by L-ribulose-5-phosphate 3-epimerase: EcSMS35_3905, ulaE (EcSMS35_4668).
5. L-Ribulose 5-phosphate <=> D-Xylulose 5-phosphate (R05850, EC 5.1.3.4). Catalysed by L-ribulose-5-phosphate 4-epimerase: araD (EcSMS35_0063), sgbE (EcSMS35_3906), ulaF (EcSMS35_4669).

[Reaction sequence 48]
1. D-Galactonate <=> 2-Dehydro-3-deoxy-D-galactonate. D-Galactonate <=> 2-Dehydro-3-deoxy-D-galactonate + H2O (R03033, EC 4.2.1.6). Catalysed by galactonate dehydratase: EcSMS35_1095, EcSMS35_2380, EcSMS35_4057.
2. 2-Dehydro-3-deoxy-D-galactonate <=> 2-Dehydro-3-deoxy-6-phospho-D-galactonate. ATP + 2-Dehydro-3-deoxy-D-galactonate <=> ADP + 2-Dehydro-3-deoxy-6-phospho-D-galactonate (R03387, EC 2.7.1.58). Catalysed by 2-dehydro-3-deoxygalactonokinase: dgoK_2 (EcSMS35_1097), dgoK_1 (EcSMS35_4059), EcSMS35_4213.
3. 2-Dehydro-3-deoxy-6-phospho-D-galactonate <=> D-Glyceraldehyde 3-phosphate. 2-Dehydro-3-deoxy-6-phospho-D-galactonate <=> Pyruvate + D-Glyceraldehyde 3-phosphate (R01064, EC 4.1.2.21). Catalysed by 2-dehydro-3-deoxyphosphogalactonate aldolase: EcSMS35_1096, EcSMS35_4058, EcSMS35_4212.
4. D-Glyceraldehyde 3-phosphate <=> 3-Phospho-D-glyceroyl phosphate. Reaction R01061 (gapA, gapC), as in step 6 of reaction sequence 11.
5. 3-Phospho-D-glyceroyl phosphate <=> 3-Phospho-D-glycerate. Reaction R01512 (pgk), as in step 7 of reaction sequence 11.

[Reaction sequence 49]
1. Nitrate <=> Nitrite. Nitrite + Acceptor + H2O <=> Nitrate + Reduced acceptor (R00798, EC 1.7.99.-). Catalysed by nitrate reductase / nitrite oxidoreductase, alpha subunit: narZ (EcSMS35_1706), narG (EcSMS35_1915); nitrate reductase / nitrite oxidoreductase, beta subunit: narY (EcSMS35_1707), narH (EcSMS35_1914); nitrate reductase gamma subunit: narV (EcSMS35_1709), narI (EcSMS35_1912); nitrate reductase (cytochrome): napA (EcSMS35_2354); nitrate reductase (cytochrome), electron transfer subunit: napB (EcSMS35_2351). Alternatively: Nitrate + Hydroquinone <=> Nitrite + Quinone + H2O (R09497, EC 1.7.5.1). Catalysed by nitrate reductase / nitrite oxidoreductase, alpha subunit: narZ, narG; nitrate reductase / nitrite oxidoreductase, beta subunit: narY, narH; nitrate reductase gamma subunit: narV, narI. Alternatively: 2 Ferrocytochrome + Nitrate <=> 2 Ferricytochrome + Nitrite + H2O (R03071, EC 1.9.6.1). Catalysed by nitrate reductase (cytochrome): napA.
2. Nitrite <=> Ammonia. Ammonia + 3 NAD+ + 2 H2O <=> Nitrite + 3 NADH + 3 H+ (R00787, EC 1.7.1.15). Catalysed by nitrite reductase (NADH) large subunit: nirB (EcSMS35_3647); nitrite reductase (NADH) small subunit: nirD (EcSMS35_3648). Alternatively: Ammonia + 2 H2O + 6 Ferricytochrome c <=> Nitrite + 6 Ferrocytochrome c + 6 H+ (R05712, EC 1.7.2.2). Catalysed by nitrite reductase (cytochrome c-552): nrfA (EcSMS35_4532).

[Reaction sequence 50]
1. D-Galacturonate <=> D-Tagaturonate (R01983, EC 5.3.1.12). Catalysed by glucuronate isomerase: uxaC.
2. D-Tagaturonate <=> D-Altronate. D-Altronate + NAD+ <=> D-Tagaturonate + NADH + H+ (R02555, EC 1.1.1.58). Catalysed by tagaturonate reductase: uxaB (EcSMS35_1651).
3. D-Altronate <=> 2-Dehydro-3-deoxy-D-gluconate. D-Altronate <=> 2-Dehydro-3-deoxy-D-gluconate + H2O (R01540, EC 4.2.1.7). Catalysed by altronate hydrolase: uxaA (EcSMS35_3383).
4. 2-Dehydro-3-deoxy-D-gluconate <=> 2-Dehydro-3-deoxy-6-phospho-D-gluconate. Reaction R01541 (kdgK), as in step 4 of reaction sequence 41.
5. 2-Dehydro-3-deoxy-6-phospho-D-gluconate <=> Pyruvate + D-Glyceraldehyde 3-phosphate. Reaction R05605 (eda), as in step 5 of reaction sequence 41.

[Reaction sequence 51]
1. L-Arginine <=> N2-Succinyl-L-arginine. Succinyl-CoA + L-Arginine <=> CoA + N2-Succinyl-L-arginine (R00832, EC 2.3.1.109). Catalysed by arginine N-succinyltransferase: astA (EcSMS35_1444).
2. N2-Succinyl-L-arginine <=> N2-Succinyl-L-ornithine. N2-Succinyl-L-arginine + 2 H2O <=> N2-Succinyl-L-ornithine + CO2 + 2 Ammonia (R04189, EC 3.5.3.23). Catalysed by succinylarginine dihydrolase: astB (EcSMS35_1446).
3. N2-Succinyl-L-ornithine <=> N-Succinyl-L-glutamate 5-semialdehyde. N2-Succinyl-L-ornithine + 2-Oxoglutarate <=> N-Succinyl-L-glutamate 5-semialdehyde + L-Glutamate (R04217, EC 2.6.1.81). Catalysed by succinylornithine aminotransferase: astC (EcSMS35_1443).
4. N-Succinyl-L-glutamate 5-semialdehyde <=> N-Succinyl-L-glutamate. N-Succinyl-L-glutamate 5-semialdehyde + NAD+ + H2O <=> N-Succinyl-L-glutamate + NADH + H+ (R05049, EC 1.2.1.71). Catalysed by succinylglutamic semialdehyde dehydrogenase: astD (EcSMS35_1445).
5. N-Succinyl-L-glutamate <=> L-Glutamate. N-Succinyl-L-glutamate + H2O <=> L-Glutamate + Succinate (R00411, EC 3.5.1.96). Catalysed by succinylglutamate desuccinylase: astE (EcSMS35_1447).

[Reaction sequence 52]
1. GTP <=> (8S)-3',8-Cyclo-7,8-dihydroguanosine 5'-triphosphate. GTP + S-Adenosyl-L-methionine + Reduced acceptor <=> (8S)-3',8-Cyclo-7,8-dihydroguanosine 5'-triphosphate + 5'-Deoxyadenosine + L-Methionine + Acceptor (R09394, EC 4.1.99.22). Catalysed by GTP 3',8-cyclase: moaA (EcSMS35_0804).
2. (8S)-3',8-Cyclo-7,8-dihydroguanosine 5'-triphosphate <=> Precursor Z. (8S)-3',8-Cyclo-7,8-dihydroguanosine 5'-triphosphate + H2O <=> Precursor Z + Diphosphate (R11372, EC 4.6.1.17). Catalysed by cyclic pyranopterin monophosphate synthase: moaC (EcSMS35_0806).
3. Precursor Z <=> Molybdopterin. Precursor Z + 2 Thiocarboxy-[sulfur-carrier protein] <=> Molybdopterin + 2 Sulfur-carrier protein (R09395, EC 2.8.1.12). Catalysed by molybdopterin synthase catalytic subunit: moaE (EcSMS35_0808).
4. Molybdopterin <=> Adenylated molybdopterin. ATP + Molybdopterin <=> Diphosphate + Adenylated molybdopterin (R09726, EC 2.7.7.75). Catalysed by molybdopterin adenylyltransferase: moaB (EcSMS35_0805); molybdopterin adenylyltransferase: mog (EcSMS35_0008).
5. Adenylated molybdopterin <=> Molybdoenzyme molybdenum cofactor. Adenylated molybdopterin + Molybdate <=> Molybdoenzyme molybdenum cofactor + AMP + H2O (R09735, EC 2.10.1.1). Catalysed by molybdopterin molybdotransferase: moeA (EcSMS35_0852).

[Reaction sequence 53]
1. Uracil <=> (Z)-3-Ureidoacrylate peracid. Uracil + Reduced FMN + Oxygen <=> (Z)-3-Ureidoacrylate peracid + FMN (R09936, EC 1.14.99.46). Catalysed by pyrimidine oxygenase: EcSMS35_2113; flavin reductase: EcSMS35_2118.
2. (Z)-3-Ureidoacrylate peracid <=> (Z)-3-Peroxyaminoacrylate. (Z)-3-Ureidoacrylate peracid + H2O <=> (Z)-3-Peroxyaminoacrylate + Carbamate (R09947, EC 3.5.1.110). Catalysed by ureidoacrylate peracid hydrolase: EcSMS35_2114.
3. (Z)-3-Peroxyaminoacrylate <=> Aminoacrylate (R09982). Catalysed by aminoacrylate peracid reductase: EcSMS35_2115.
4. Aminoacrylate <=> 3-Oxopropanoate. Aminoacrylate + H2O <=> 3-Oxopropanoate + Ammonia (R09983, EC 3.5.1.-). Catalysed by aminoacrylate hydrolase: EcSMS35_2116.
5. 3-Oxopropanoate <=> 3-Hydroxypropanoate. 3-Hydroxypropanoate + NADP+ <=> 3-Oxopropanoate + NADPH + H+ (R09289, EC 1.1.1.-). Catalysed by 3-hydroxypropanoate dehydrogenase: EcSMS35_2117; 3-hydroxy acid dehydrogenase / malonic semialdehyde reductase: EcSMS35_1626.

[Reaction sequence 54]
1. L-Glutamate <=> 4-Aminobutanoate. L-Glutamate <=> 4-Aminobutanoate + CO2 (R00261, EC 4.1.1.15). Catalysed by glutamate decarboxylase: gadA, gadB.
2. 4-Aminobutanoate <=> Succinate semialdehyde. 4-Aminobutanoate + 2-Oxoglutarate <=> Succinate semialdehyde + L-Glutamate (R01648, EC 2.6.1.19). Catalysed by 4-aminobutyrate aminotransferase: gabT1 (EcSMS35_1820); 4-aminobutyrate aminotransferase / (S)-3-amino-2-methylpropionate transaminase / 5-aminovalerate transaminase: gabT2.
3. Succinate semialdehyde <=> Succinate. Succinate semialdehyde + NAD+ + H2O <=> Succinate + NADH + H+ (R00713, EC 1.2.1.16, 1.2.1.24). Catalysed by succinate-semialdehyde dehydrogenase / glutarate-semialdehyde dehydrogenase: gabD; succinate-semialdehyde dehydrogenase: EcSMS35_1647. Alternatively: Succinate semialdehyde + NADP+ + H2O <=> Succinate + NADPH + H+ (R00714, EC 1.2.1.16, 1.2.1.79). Catalysed by succinate-semialdehyde dehydrogenase / glutarate-semialdehyde dehydrogenase: gabD; succinate-semialdehyde dehydrogenase: EcSMS35_1647.

[Reaction sequence 55]
1. IMP <=> N6-(1,2-Dicarboxyethyl)-AMP. GTP + IMP + L-Aspartate <=> GDP + Orthophosphate + N6-(1,2-Dicarboxyethyl)-AMP (R01135, EC 6.3.4.4). Catalysed by adenylosuccinate synthase: purA (EcSMS35_4648).
2. N6-(1,2-Dicarboxyethyl)-AMP <=> AMP. N6-(1,2-Dicarboxyethyl)-AMP <=> Fumarate + AMP (R01083, EC 4.3.2.2). Catalysed by adenylosuccinate lyase: purB.
3. AMP <=> ADP. ATP + AMP <=> 2 ADP (R00127, EC 2.7.4.3). Catalysed by adenylate kinase: adk (EcSMS35_0518).
4. ADP <=> ATP. ATP + NDP <=> ADP + Nucleoside triphosphate (R00331, EC 2.7.4.6). Catalysed by nucleoside-diphosphate kinase: ndk.

[Reaction sequence 56]
1. L-Arginine <=> Agmatine. L-Arginine <=> Agmatine + CO2 (R00566, EC 4.1.1.19). Catalysed by arginine decarboxylase: adiA (EcSMS35_4583); arginine decarboxylase: speA (EcSMS35_3081).
2. Agmatine <=> Putrescine. Agmatine + H2O <=> Putrescine + Urea (R01157, EC 3.5.3.11). Catalysed by agmatinase: speB (EcSMS35_3079).

Name of this pathway: Metabolic pathways - Escherichia coli SMS-3-5 (environmental)
KEGG pathway ecm01100
